Purine metabolism in Corynebacterium marinum DSM 44953
Subsystem of KBase model GCF_000835165.1, a genome-scale metabolic model of Corynebacterium marinum DSM 44953. It holds 56 reactions and 39 genes.
The model file names no subsystems; reactions are grouped by the subsystem or pathway that their identifiers have in BiGG, VMH, KEGG or MetaCyc, so a group may be only a fragment of its pathway.

- ATP + AMP + H+ <=> 2 ADP in the cytosol. ATP:AMP phosphotransferase (EC 2.7.4.3), encoded by B840_RS01960.
- H2O + AMP <=> ribose-5-phosphate + Adenine in the cytosol. AMP phosphoribohydrolase (EC 3.2.2.4), encoded by B840_RS00500.
- H2O + Adenosine <=> D-Ribose + Adenine in the cytosol. Adenosine ribohydrolase (EC 3.2.2.1, 3.2.2.7, 3.2.2.8), encoded by B840_RS10350 and B840_RS04665 and B840_RS07515.
- H2O + Xanthosine <=> D-Ribose + XAN in the cytosol. Xanthosine ribohydrolase (EC 3.2.2.1, 3.2.2.8), encoded by B840_RS10350 and B840_RS04665 and B840_RS07515.
- H2O + Inosine <=> D-Ribose + HYXN in the cytosol. Inosine ribohydrolase (EC 3.2.2.1, 3.2.2.2, 3.2.2.8), encoded by B840_RS10350 and B840_RS04665 and B840_RS07515.
- H2O + Guanosine <=> D-Ribose + Guanine in the cytosol. Guanosine ribohydrolase (EC 3.2.2.1, 3.2.2.8), encoded by B840_RS10350 and B840_RS04665 and B840_RS07515.
- Phosphate + Guanosine <=> Guanine + Ribose 1-phosphate in the cytosol. guanosine:phosphate alpha-D-ribosyltransferase (EC 2.4.2.1, 2.4.2.15), encoded by B840_RS07835.
- PRPP + Guanine => PPi + H+ + GMP in the cytosol. GMP:diphosphate 5-phospho-alpha-D-ribosyltransferase (EC 2.4.2.22, 2.4.2.7, 2.4.2.8), encoded by B840_RS10815.
- H2O + GMP => Phosphate + Guanosine in the cytosol. Guanosine 5'-monophosphate phosphohydrolase (EC 3.1.3.5), encoded by B840_RS06860 and B840_RS04050 and B840_RS10485.
- ATP + H+ + GMP <=> ADP + GDP in the cytosol. ATP:GMP phosphotransferase (EC 2.7.4.8), encoded by B840_RS06650.
- Phosphate + Deoxyguanosine <=> Guanine + deoxyribose-1-phosphate in the cytosol. Deoxyguanosine:orthophosphate ribosyltransferase (EC 2.4.2.1, 2.4.2.4), encoded by B840_RS07835.
- H2O + H+ + Guanine => NH3 + XAN in the cytosol. Guanine aminohydrolase (EC 3.5.4.3), encoded by B840_RS05395.
- PRPP + XAN => PPi + H+ + XMP in the cytosol. XMP:pyrophosphate phosphoribosyltransferase (EC 2.4.2.22, 2.4.2.8), encoded by B840_RS10815.
- H2O + XMP => Phosphate + Xanthosine in the cytosol. Xanthosine 5'-phosphate phosphohydrolase (EC 3.1.3.5), encoded by B840_RS06860 and B840_RS04050 and B840_RS10485.
- Phosphate + Xanthosine <=> XAN + Ribose 1-phosphate in the cytosol. Xanthosine:orthophosphate ribosyltransferase (EC 2.4.2.-, 2.4.2.1), encoded by B840_RS07835.
- Phosphate + Inosine <=> HYXN + Ribose 1-phosphate in the cytosol. inosine:phosphate alpha-D-ribosyltransferase (EC 2.4.2.1, 2.4.2.15), encoded by B840_RS07835.
- PRPP + HYXN => PPi + H+ + IMP in the cytosol. IMP:diphosphate phospho-D-ribosyltransferase (EC 2.4.2.8), encoded by B840_RS10815.
- GTP + L-Aspartate + IMP => Phosphate + GDP + 2 H+ + Adenylosuccinate in the cytosol. IMP:L-aspartate ligase (GDP-forming) (EC 6.3.4.4), encoded by B840_RS11045.
- Adenylosuccinate <=> AMP + Fumarate in the cytosol. N6-(1,2-dicarboxyethyl)AMP AMP-lyase (fumarate-forming) (EC 4.3.2.2), encoded by B840_RS10510.
- SAICAR <=> H+ + Fumarate + AICAR in the cytosol. 1-(5'-Phosphoribosyl)-5-amino-4-(N-succinocarboxamide)-imidazole AMP-lyase (EC 4.3.2.2), encoded by B840_RS10510.
- 10-Formyltetrahydrofolate + AICAR <=> Tetrahydrofolate + FAICAR in the cytosol. 10-Formyltetrahydrofolate:5'-phosphoribosyl-5-amino-4-imidazolecarboxamide formyltransferase (EC 2.1.2.3), encoded by B840_RS03325.
- 10-Formyltetrahydrofolate + GAR <=> H+ + Tetrahydrofolate + N-Formyl-GAR in the cytosol. 10-Formyltetrahydrofolate:5'-phosphoribosylglycinamide formyltransferase (EC 2.1.2.2), encoded by B840_RS03320.
- H2O + ATP + L-Glutamine + N-Formyl-GAR => ADP + Phosphate + L-Glutamate + H+ + 5'-Phosphoribosylformylglycinamidine in the cytosol. 5'-Phosphoribosylformylglycinamide:L-glutamine amido-ligase (ADP-forming) (EC 6.3.5.3), encoded by B840_RS10470 and B840_RS10480 and B840_RS10475.
- ATP + 5'-Phosphoribosylformylglycinamidine <=> ADP + Phosphate + H+ + AIR in the cytosol. 2-(Formamido)-N1-(5-phosphoribosyl)acetamidine cyclo-ligase (ADP-forming) (EC 6.3.3.1), encoded by B840_RS10435.
- H2O + IMP <=> FAICAR in the cytosol. IMP 1,2-hydrolase (decyclizing) (EC 2.1.2.3, 3.5.4.10), encoded by B840_RS03325.
- H2O + IMP => Phosphate + Inosine in the cytosol. Inosine 5'-monophosphate phosphohydrolase (EC 3.1.3.5, 3.1.3.99), encoded by B840_RS06860 and B840_RS04050 and B840_RS10485.
- H2O + NAD + IMP <=> NADH + H+ + XMP in the cytosol. IMP:NAD+ oxidoreductase (EC 1.1.1.205), encoded by B840_RS02210 and B840_RS10725.
- ATP + NH3 + XMP => PPi + AMP + 3 H+ + GMP in the cytosol. Xanthosine-5'-phosphate:ammonia ligase (AMP-forming) (EC 6.3.4.1, 6.3.5.2), no gene assigned.
- Phosphate + Deoxyinosine <=> HYXN + deoxyribose-1-phosphate in the cytosol. Deoxyinosine:orthophosphate ribosyltransferase (EC 2.4.2.1, 2.4.2.4), encoded by B840_RS07835.
- Phosphate + Deoxyadenosine <=> Adenine + deoxyribose-1-phosphate in the cytosol. Deoxyadenosine:orthophosphate ribosyltransferase (EC 2.4.2.1), encoded by B840_RS07835.
- PRPP + Adenine => PPi + AMP + H+ in the cytosol. AMP:diphosphate phospho-D-ribosyltransferase (EC 2.4.2.7, 2.4.2.8), encoded by B840_RS06870.
- Phosphate + Adenosine <=> Adenine + Ribose 1-phosphate in the cytosol. Adenosine:phosphate alpha-D-ribosyltransferase (EC 2.4.2.1), encoded by B840_RS07835.
- H+ + 5'-Phosphoribosyl-4-carboxy-5-aminoimidazole => CO2 + AIR in the cytosol. 1-(5-Phospho-D-ribosyl)-5-amino-4-imidazolecarboxylate carboxy-lyase (EC 4.1.1.21), encoded by (B840_RS02585 and B840_RS02580) or B840_RS02580 or B840_RS02585.
- H2O + dGMP => Phosphate + Deoxyguanosine in the cytosol. 2'-Deoxyguanosine 5'-monophosphate phosphohydrolase (EC 3.1.3.5), encoded by B840_RS06860 and B840_RS04050 and B840_RS10485.
- GTP + trdrd => H2O + dGTP + trdox in the cytosol. 2'-Deoxyguanosine 5'-triphosphate:oxydized-thioredoxin 2'-oxidoreductase (EC 1.17.4.2), encoded by B840_RS01780.
- ATP + dGDP <=> ADP + dGTP in the cytosol. ATP:dGDP phosphotransferase (EC 2.7.4.6), encoded by B840_RS09380.
- 5-Hydroxy-2-oxo-4-ureido-2,5-dihydro-1H-imidazole-5-carboxylate => CO2 + (R)-Allantoin in the cytosol. rxn04457, no gene assigned.
- H2O + L-Glutamine + PRPP => PPi + L-Glutamate + H+ + 5-Phosphoribosylamine in the cytosol. 5-phosphoribosylamine:diphosphate phospho-alpha-D-ribosyltransferase (glutamate-amidating) (EC 2.4.2.14), encoded by B840_RS10440.
- ATP + Glycine + 5-Phosphoribosylamine => ADP + Phosphate + H+ + GAR in the cytosol. 5-Phospho-D-ribosylamine:glycine ligase (ADP-forming) (EC 6.3.4.13), encoded by B840_RS10525.
- ATP + GDP <=> ADP + GTP in the cytosol. ATP:GDP phosphotransferase (EC 2.7.4.6), encoded by B840_RS09380.
- H2O + AMP => Phosphate + Adenosine in the cytosol. Adenosine 5'-monophosphate phosphohydrolase (EC 3.1.3.5), encoded by B840_RS06860 and B840_RS04050 and B840_RS10485.
- H2O + H+ + Adenosine => NH3 + Inosine in the cytosol. Adenosine aminohydrolase (EC 3.5.4.4), encoded by B840_RS02450.
- ATP + H+ + dGMP <=> ADP + dGDP in the cytosol. ATP:(d)GMP phosphotransferase (EC 2.7.4.12, 2.7.4.8), encoded by B840_RS06650.
- ATP + L-Aspartate + 5'-Phosphoribosyl-4-carboxy-5-aminoimidazole => ADP + Phosphate + H+ + SAICAR in the cytosol. 1-(5-Phosphoribosyl)-5-amino-4-carboxyimidazole:L-aspartate ligase (ADP-forming) (EC 6.3.2.6), encoded by B840_RS10505.
- ATP + IDP <=> ADP + ITP in the cytosol. ATP:IDP phosphotransferase (EC 2.7.4.6), encoded by B840_RS09380.
- H2O + ADPribose => AMP + 2 H+ + ribose-5-phosphate in the cytosol. ADPribose ribophosphohydrolase (EC 3.6.1.-, 3.6.1.13, 3.6.1.21), encoded by B840_RS05835.
- ADP + trdrd => H2O + dADP + trdox in the cytosol. 2'-Deoxyadenosine 5'-diphosphate:oxidized-thioredoxin 2'-oxidoreductase (EC 1.17.4.1), encoded by B840_RS10170 and B840_RS10175 and B840_RS08745.
- ATP + H+ + dAMP <=> ADP + dADP in the cytosol. ATP:dAMP phosphotransferase (EC 2.7.4.11, 2.7.4.3), encoded by B840_RS01960.
- ATP + dADP <=> ADP + dATP in the cytosol. ATP:dADP phosphotransferase (EC 2.7.4.6), encoded by B840_RS09380.
- ATP + Sulfate <=> PPi + APS in the cytosol. ATP:sulfate adenylyltransferase (EC 2.7.7.4), encoded by B840_RS11250 or B840_RS11245.
- ATP + GTP <=> AMP + 2 H+ + Guanosine 5'-triphosphate,3'-diphosphate in the cytosol. ATP:GTP 3'-diphosphotransferase (EC 2.7.6.5), encoded by B840_RS06865.
- ATP => PPi + H+ + cAMP in the cytosol. ATP diphosphate-lyase (cyclizing; 3',5'-cyclic-AMP-forming) (EC 4.6.1.1), encoded by B840_RS01240 or B840_RS01240.
- H2O + dAMP => Phosphate + Deoxyadenosine in the cytosol. 2'-Deoxyadenosine 5'-monophosphate phosphohydrolase (EC 3.1.3.5), encoded by B840_RS06860 and B840_RS04050 and B840_RS10485.
- H2O + H+ + Deoxyadenosine => NH3 + Deoxyinosine in the cytosol. Deoxyadenosine aminohydrolase (EC 3.5.4.4), encoded by B840_RS02450.
- GDP + trdrd => H2O + dGDP + trdox in the cytosol. 2'-Deoxyguanosine 5'-diphosphate:oxidized-thioredoxin 2'-oxidoreductase (EC 1.17.4.1), encoded by B840_RS10170 and B840_RS10175 and B840_RS08745.
- ATP + trdrd => H2O + dATP + trdox in the cytosol. 2'-Deoxyadenosine 5'-triphosphate:oxydized-thioredoxin 2'-oxidoreductase (EC 1.17.4.2), encoded by B840_RS01780.

Genes: B840_RS10815, B840_RS07835, B840_RS10510, B840_RS01960, B840_RS06860, B840_RS04050, B840_RS10485, B840_RS00500, B840_RS02585, B840_RS02580, B840_RS01780, B840_RS10350, B840_RS04665, B840_RS07515, B840_RS06870, B840_RS10440, B840_RS09380, B840_RS11045, B840_RS06650, B840_RS10505, B840_RS03325, B840_RS05835, B840_RS10525, B840_RS10170, B840_RS10175, B840_RS08745, B840_RS11250, B840_RS11245, B840_RS06865, B840_RS01240, B840_RS10435, B840_RS02210, B840_RS10725, B840_RS10470, B840_RS10480, B840_RS10475, B840_RS05395, B840_RS03320, B840_RS02450